KBase model GCF_000259275.1: Reactions with no subsystem (part 2 of 2)
Organism: Helicobacter cetorum MIT 99-5656
196 reactions and 134 genes.

reaction | equation | compartment | EC | gene rule | PMID
13-methyl-trans-tetra-dec-2-enoyl-ACP:NAD+ oxidoreductase (A-specific) | NADH + H+ + 13-methyl-trans-tetra-dec-2-enoyl-ACP => NAD + 13-methyl-tetra-decanoyl-ACP | cytosol | 1.3.1.0 | HCD_RS00300 | -
13-methyl-tetra-decanoyl-ACP:malonyl-[acyl-carrier-protein] C-acyltransferase (decarboxylating) | Malonyl-acyl-carrierprotein- + 13-methyl-tetra-decanoyl-ACP => CO2 + ACP + 15-methyl-3-oxo-hexa-decanoyl-ACP | cytosol | 2.3.1.0 | HCD_RS00265 and HCD_RS01460 | -
15-methyl-3-oxo-hexa-decanoyl-ACP:NADP+ oxidoreductase | NADPH + H+ + 15-methyl-3-oxo-hexa-decanoyl-ACP <=> NADP + 15-methyl-3-hydroxy-hexa-decanoyl-ACP | cytosol | 1.1.1.0 | HCD_RS01450 and HCD_RS06070 | -
15-methyl-3-hydroxy-hexa-decanoyl-ACP hydro-lyase | 15-methyl-3-hydroxy-hexa-decanoyl-ACP => H2O + 15-methyl-trans-hexa-dec-2-enoyl-ACP | cytosol | 4.2.1.0 | - | -
15-methyl-trans-hexa-dec-2-enoyl-ACP:NAD+ oxidoreductase (A-specific) | NADH + H+ + 15-methyl-trans-hexa-dec-2-enoyl-ACP => NAD + 15-methyl-hexa-decanoyl-ACP | cytosol | 1.3.1.0 | HCD_RS00300 | -
4-methyl-3-oxo-pentanoyl-ACP:NADP+ oxidoreductase | NADPH + H+ + 4-methyl-3-oxo-pentanoyl-ACP <=> NADP + 4-methyl-3-hydroxy-pentanoyl-ACP | cytosol | 1.1.1.0 | HCD_RS01450 and HCD_RS06070 | -
4-methyl-3-oxo-hexanoyl-ACP:NADP+ oxidoreductase | NADPH + H+ + 4-methyl-3-oxo-hexanoyl-ACP <=> NADP + 4-methyl-3-hydroxy-hexanoyl-ACP | cytosol | 1.1.1.0 | HCD_RS01450 and HCD_RS06070 | -
4-methyl-3-hydroxy-hexanoyl-ACP hydro-lyase | 4-methyl-3-hydroxy-hexanoyl-ACP => H2O + 4-methyl-trans-hex-2-enoyl-ACP | cytosol | 4.2.1.0 | - | -
4-methyl-trans-hex-2-enoyl-ACP:NAD+ oxidoreductase (A-specific) | NADH + H+ + 4-methyl-trans-hex-2-enoyl-ACP => NAD + 4-methyl-hexanoyl-ACP | cytosol | 1.3.1.0 | HCD_RS00300 | -
4-methyl-hexanoyl-ACP:malonyl-[acyl-carrier-protein] C-acyltransferase (decarboxylating) | Malonyl-acyl-carrierprotein- + 4-methyl-hexanoyl-ACP => CO2 + ACP + 6-methyl-3-oxo-octanoyl-ACP | cytosol | 2.3.1.0 | HCD_RS00265 and HCD_RS01460 | -
6-methyl-3-oxo-octanoyl-ACP:NADP+ oxidoreductase | NADPH + H+ + 6-methyl-3-oxo-octanoyl-ACP <=> NADP + 6-methyl-3-hydroxy-octanoyl-ACP | cytosol | 1.1.1.0 | HCD_RS01450 and HCD_RS06070 | -
6-methyl-3-hydroxy-octanoyl-ACP hydro-lyase | 6-methyl-3-hydroxy-octanoyl-ACP => H2O + 6-methyl-trans-oct-2-enoyl-ACP | cytosol | 4.2.1.0 | - | -
6-methyl-trans-oct-2-enoyl-ACP:NAD+ oxidoreductase (A-specific) | NADH + H+ + 6-methyl-trans-oct-2-enoyl-ACP => NAD + 6-methyl-octanoyl-ACP | cytosol | 1.3.1.0 | HCD_RS00300 | -
6-methyl-octanoyl-ACP:malonyl-[acyl-carrier-protein] C-acyltransferase (decarboxylating) | Malonyl-acyl-carrierprotein- + 6-methyl-octanoyl-ACP => CO2 + ACP + 8-methyl-3-oxo-decanoyl-ACP | cytosol | 2.3.1.0 | HCD_RS00265 and HCD_RS01460 | -
8-methyl-3-oxo-decanoyl-ACP:NADP+ oxidoreductase | NADPH + H+ + 8-methyl-3-oxo-decanoyl-ACP <=> NADP + 8-methyl-3-hydroxy-decanoyl-ACP | cytosol | 1.1.1.0 | HCD_RS01450 and HCD_RS06070 | -
8-methyl-3-hydroxy-decanoyl-ACP hydro-lyase | 8-methyl-3-hydroxy-decanoyl-ACP => H2O + 8-methyl-trans-dec-2-enoyl-ACP | cytosol | 4.2.1.0 | - | -
8-methyl-trans-dec-2-enoyl-ACP:NAD+ oxidoreductase (A-specific) | NADH + H+ + 8-methyl-trans-dec-2-enoyl-ACP => NAD + 8-methyl-decanoyl-ACP | cytosol | 1.3.1.0 | HCD_RS00300 | -
8-methyl-decanoyl-ACP:malonyl-[acyl-carrier-protein] C-acyltransferase (decarboxylating) | Malonyl-acyl-carrierprotein- + 8-methyl-decanoyl-ACP => CO2 + ACP + 10-methyl-3-oxo-dodecanoyl-ACP | cytosol | 2.3.1.0 | HCD_RS00265 and HCD_RS01460 | -
10-methyl-3-oxo-dodecanoyl-ACP:NADP+ oxidoreductase | NADPH + H+ + 10-methyl-3-oxo-dodecanoyl-ACP <=> NADP + 10-methyl-3-hydroxy-dodecanoyl-ACP | cytosol | 1.1.1.0 | HCD_RS01450 and HCD_RS06070 | -
10-methyl-3-hydroxy-dodecanoyl-ACP hydro-lyase | 10-methyl-3-hydroxy-dodecanoyl-ACP => H2O + 10-methyl-trans-dodec-2-enoyl-ACP | cytosol | 4.2.1.0 | - | -
10-methyl-trans-dodec-2-enoyl-ACP:NAD+ oxidoreductase (A-specific) | NADH + H+ + 10-methyl-trans-dodec-2-enoyl-ACP => NAD + 10-methyl-dodecanoyl-ACP | cytosol | 1.3.1.0 | HCD_RS00300 | -
10-methyl-dodecanoyl-ACP:malonyl-[acyl-carrier-protein] C-acyltransferase (decarboxylating) | Malonyl-acyl-carrierprotein- + 10-methyl-dodecanoyl-ACP => CO2 + ACP + 12-methyl-3-oxo-tetra-decanoyl-ACP | cytosol | 2.3.1.0 | HCD_RS00265 and HCD_RS01460 | -
12-methyl-3-oxo-tetra-decanoyl-ACP:NADP+ oxidoreductase | NADPH + H+ + 12-methyl-3-oxo-tetra-decanoyl-ACP <=> NADP + 12-methyl-3-hydroxy-tetra-decanoyl-ACP | cytosol | 1.1.1.0 | HCD_RS01450 and HCD_RS06070 | -
12-methyl-3-hydroxy-tetra-decanoyl-ACP hydro-lyase | 12-methyl-3-hydroxy-tetra-decanoyl-ACP => H2O + 12-methyl-trans-tetra-dec-2-enoyl-ACP | cytosol | 4.2.1.0 | - | -
12-methyl-trans-tetra-dec-2-enoyl-ACP:NAD+ oxidoreductase (A-specific) | NADH + H+ + 12-methyl-trans-tetra-dec-2-enoyl-ACP => NAD + 12-methyl-tetra-decanoyl-ACP | cytosol | 1.3.1.0 | HCD_RS00300 | -
12-methyl-tetra-decanoyl-ACP:malonyl-[acyl-carrier-protein] C-acyltransferase (decarboxylating) | Malonyl-acyl-carrierprotein- + 12-methyl-tetra-decanoyl-ACP => CO2 + ACP + 14-methyl-3-oxo-hexa-decanoyl-ACP | cytosol | 2.3.1.0 | HCD_RS00265 and HCD_RS01460 | -
14-methyl-3-oxo-hexa-decanoyl-ACP:NADP+ oxidoreductase | NADPH + H+ + 14-methyl-3-oxo-hexa-decanoyl-ACP <=> NADP + 14-methyl-3-hydroxy-hexa-decanoyl-ACP | cytosol | 1.1.1.0 | HCD_RS01450 and HCD_RS06070 | -
14-methyl-3-hydroxy-hexa-decanoyl-ACP hydro-lyase | 14-methyl-3-hydroxy-hexa-decanoyl-ACP => H2O + 14-methyl-trans-hexa-dec-2-enoyl-ACP | cytosol | 4.2.1.0 | - | -
14-methyl-trans-hexa-dec-2-enoyl-ACP:NAD+ oxidoreductase (A-specific) | NADH + H+ + 14-methyl-trans-hexa-dec-2-enoyl-ACP => NAD + 14-methyl-hexa-decanoyl-ACP | cytosol | 1.3.1.0 | HCD_RS00300 | -
DNA replication | => DNA replication | cytosol | - | HCD_RS05395 and HCD_RS05160 and HCD_RS05000 and HCD_RS00345 and HCD_RS06205 and HCD_RS07455 and HCD_RS03520 and HCD_RS02860 and HCD_RS07625 and HCD_RS04645 and HCD_RS01525 and HCD_RS01520 and HCD_RS01100 and HCD_RS00225 | -
aminopeptidase | H2O + gly-asp-L <=> Glycine + L-Aspartate | cytosol | 3.4.13.18 | HCD_RS04035 or HCD_RS01405 | -
Gly-Phe aminopeptidase | H2O + Gly-Phe <=> Glycine + L-Phenylalanine | cytosol | 3.4.11.2 | HCD_RS04035 or HCD_RS01405 | -
aminopeptidase | H2O + L-alanylglycine <=> Glycine + L-Alanine | cytosol | 3.4.13.18 | HCD_RS04035 or HCD_RS01405 | -
Gly-Try aminopeptidase | H2O + Gly-Tyr <=> Glycine + L-Tyrosine | cytosol | 3.4.11.2 | HCD_RS04035 or HCD_RS01405 | -
aminopeptidase | H2O + Gly-Gln <=> Glycine + L-Glutamine | cytosol | 3.4.13.18 | HCD_RS04035 or HCD_RS01405 | -
Gly-Cys aminopeptidase | H2O + Gly-Cys <=> Glycine + L-Cysteine | cytosol | 3.4.11.2 | HCD_RS04035 or HCD_RS01405 | -
methionyl aminopeptidase | H2O + gly-glu-L <=> L-Glutamate + Glycine | cytosol | - | HCD_RS04035 or HCD_RS01405 | -
10-Formyltetrahydrofolate:L-glutamate ligase (ADP-forming) | ATP + L-Glutamate + 10-Formyltetrahydrofolate => ADP + Phosphate + H+ + 10-Formyl-THF-L-glutamate | cytosol | 6.3.2.12, 6.3.2.17 | HCD_RS03925 | -
methionyl aminopeptidase | H2O + ala-L-glu-L <=> L-Glutamate + L-Alanine | cytosol | - | HCD_RS04035 or HCD_RS01405 | -
4-Hydroxy-L-glutamate:2-oxoglutarate aminotransferase | 2-Oxoglutarate + 4-Hydroxy-L-glutamate <=> L-Glutamate + 4-Hydroxy-2-oxoglutarate | cytosol | 2.6.1.23 | HCD_RS05270 | -
gamma-glutamyltranspeptidase family protein | L-Glutamate + H+ + L-3-Cyanoalanine => H2O + CO2 + gamma-Glutamyl-3-aminopropiononitrile | cytosol | 2.3.2.2 | HCD_RS07290 | -
methionyl aminopeptidase | H2O + ala-L-Thr-L <=> L-Alanine + L-Threonine | cytosol | - | HCD_RS04035 or HCD_RS01405 | -
aminopeptidase | H2O + Ala-Gln <=> L-Alanine + L-Glutamine | cytosol | 3.4.13.18 | HCD_RS04035 or HCD_RS01405 | -
aminopeptidase | H2O + ala-L-asp-L <=> L-Alanine + L-Aspartate | cytosol | 3.4.13.18 | HCD_RS04035 or HCD_RS01405 | -
aminopeptidase | H2O + Ala-His <=> L-Alanine + L-Histidine | cytosol | 3.4.13.18 | HCD_RS04035 or HCD_RS01405 | -
methionyl aminopeptidase | H2O + H+ + met-L-ala-L <=> L-Alanine + L-Methionine | cytosol | - | HCD_RS04035 or HCD_RS01405 | -
aminopeptidase | H2O + Gly-Met <=> Glycine + L-Methionine | cytosol | 3.4.13.18 | HCD_RS04035 or HCD_RS01405 | -
Gly-Leu aminopeptidase | H2O + Gly-Leu <=> Glycine + L-Leucine | cytosol | 3.4.11.2 | HCD_RS04035 or HCD_RS01405 | -
methionyl aminopeptidase | H2O + gly-asn-L <=> Glycine + L-Asparagine | cytosol | - | HCD_RS04035 or HCD_RS01405 | -
NAD kinase (dTTP) | NAD + TTP <=> NADP + H+ + dTDP | cytosol | 2.7.1.23 | HCD_RS04765 | -
palmitoyl-lipoteichoic acid synthesis (n=24), linked, N-acetylglucosamine substituted | 24 UDP-N-acetylglucosamine + Palmitoyllipoteichoic acid (n=24), linked, unsubstituted <=> 24 UDP + Palmitoyllipoteichoic acid (n=24), linked, N-acetyl-D-glucosamine | cytosol | 2.7.8.- | HCD_RS03740 | -
methionyl aminopeptidase | H2O + gly-pro-L => Glycine + L-Proline | cytosol | - | HCD_RS04035 or HCD_RS01405 | -
pyruvate ferredoxin oxidoreductase | CO2 + Acetyl-CoA + H+ + Reducedferredoxin <=> CoA + Pyruvate + Oxidizedferredoxin | cytosol | 1.2.7.1 | HCD_RS08005 or HCD_RS08020 or HCD_RS08015 or HCD_RS08010 | -
anteisopentadecanoyl-lipoteichoic acid synthesis (n=24), linked, N-acetylglucosamine substituted | 24 UDP-N-acetylglucosamine + Anteisopentadecanoyllipoteichoic acid (n=24), linked, unsubstituted <=> 24 UDP + Anteisopentadecanoyllipoteichoic acid (n=24), linked, N-acetyl-D-glucosamine | cytosol | 2.7.8.- | HCD_RS03740 | -
14-methyl-trans-pentadec-2-enoyl-ACP:NAD+ oxidoreductase (A-specific) | NADH + H+ + 14-methyl-trans-pentadec-2-enoyl-ACP => NAD + 14-methyl-pentadecanoyl-ACP | cytosol | 1.3.1.0 | HCD_RS00300 | -
Acetyl-CoA:carbon-dioxide ligase (ADP-forming) | Acetyl-CoA + Carboxybiotin-carboxyl-carrier protein => Malonyl-CoA + Holo-[carboxylase] | cytosol | 6.4.1.2 | HCD_RS01465 and HCD_RS02035 | -
10-methyl-trans-undec-2-enoyl-ACP:NAD+ oxidoreductase (A-specific) | NADH + H+ + 10-methyl-trans-undec-2-enoyl-ACP => NAD + 10-methyl-undecanoyl-ACP | cytosol | 1.3.1.0 | HCD_RS00300 | -
10-methyl-undecanoyl-ACP:malonyl-[acyl-carrier-protein] C-acyltransferase (decarboxylating) | Malonyl-acyl-carrierprotein- + 10-methyl-undecanoyl-ACP => CO2 + ACP + 12-methyl-3-oxo-tridecanoyl-ACP | cytosol | 2.3.1.0 | HCD_RS00265 and HCD_RS01460 | -
12-methyl-3-oxo-tridecanoyl-ACP:NADP+ oxidoreductase | NADPH + H+ + 12-methyl-3-oxo-tridecanoyl-ACP <=> NADP + 12-methyl-3-hydroxy-tridecanoyl-ACP | cytosol | 1.1.1.0 | HCD_RS01450 and HCD_RS06070 | -
6-methyl-trans-hept-2-enoyl-ACP:NAD+ oxidoreductase (A-specific) | NADH + H+ + 6-methyl-trans-hept-2-enoyl-ACP => NAD + 6-methyl-heptanoyl-ACP | cytosol | 1.3.1.0 | HCD_RS00300 | -
6-methyl-heptanoyl-ACP:malonyl-[acyl-carrier-protein] C-acyltransferase (decarboxylating) | Malonyl-acyl-carrierprotein- + 6-methyl-heptanoyl-ACP => CO2 + ACP + 8-methyl-3-oxo-nonanoyl-ACP | cytosol | 2.3.1.0 | HCD_RS00265 and HCD_RS01460 | -
8-methyl-3-oxo-nonanoyl-ACP:NADP+ oxidoreductase | NADPH + H+ + 8-methyl-3-oxo-nonanoyl-ACP <=> NADP + 8-methyl-3-hydroxy-nonanoyl-ACP | cytosol | 1.1.1.0 | HCD_RS01450 and HCD_RS06070 | -
guanylate kinase (GMP:dATP) | H+ + dATP + GMP <=> GDP + dADP | cytosol | - | HCD_RS02200 | -
RNA transcription | => RNA transcription | cytosol | - | HCD_RS04585 and HCD_RS03585 and HCD_RS00815 and HCD_RS07895 and HCD_RS04010 and HCD_RS01145 and HCD_RS05300 and HCD_RS02910 | -
Ferrocytochrome-c:oxygen oxidoreductase | O2 + 4 H+ + 4 Cytochrome c2+ <=> 2 H2O + 4 Cytochrome c3+ | cytosol | 1.7.2.1, 1.9.3.1 | HCD_RS03265 or HCD_RS03270 or HCD_RS03275 or HCD_RS03280 | -
aminopeptidase | H2O + Ala-Leu => L-Alanine + L-Leucine | cytosol | 3.4.13.18 | HCD_RS04035 or HCD_RS01405 | -
Protein biosynthesis | => Protein biosynthesis | cytosol | - | HCD_RS07870 and HCD_RS04115 and HCD_RS02920 and HCD_RS04140 and HCD_RS05455 and HCD_RS04110 and HCD_RS04065 and HCD_RS05990 and HCD_RS04135 and HCD_RS05320 and HCD_RS03605 and HCD_RS05490 and HCD_RS04070 and HCD_RS04095 and HCD_RS04100 and HCD_RS06750 and HCD_RS07880 and HCD_RS03635 and HCD_RS00720 and HCD_RS02685 and HCD_RS01600 and HCD_RS04025 and HCD_RS02680 and HCD_RS00340 and HCD_RS03440 and HCD_RS05385 and HCD_RS02210 and HCD_RS06535 and HCD_RS06195 and HCD_RS03090 and HCD_RS04045 and HCD_RS03610 and HCD_RS04080 and HCD_RS04120 and HCD_RS04130 and HCD_RS04020 and HCD_RS02845 and HCD_RS02915 and HCD_RS00385 and HCD_RS01445 and HCD_RS02905 and HCD_RS03970 and HCD_RS04105 and HCD_RS02900 and HCD_RS00350 and HCD_RS04015 and HCD_RS04085 and HCD_RS07270 and HCD_RS03365 and HCD_RS07900 and HCD_RS04060 and HCD_RS02925 and HCD_RS00275 and HCD_RS04055 and HCD_RS06810 and HCD_RS04125 and HCD_RS03435 and HCD_RS04075 and HCD_RS01890 and HCD_RS07410 and HCD_RS02950 and HCD_RS04005 and HCD_RS07010 and HCD_RS06735 and HCD_RS04400 and HCD_RS03450 and HCD_RS04090 and HCD_RS03935 and HCD_RS04050 and HCD_RS07220 and HCD_RS01575 and HCD_RS07215 | -
2-Acetolactate methylmutase | ALCTT <=> 2-Oxo-3-hydroxyisovalerate | cytosol | 5.4.99.3 | HCD_RS02145 | -
3-Oxooctodecanoyl-ACP:malonyl-[acyl-carrier-protein] C-acyltransferase (decarboxylating) | hexadecanoyl-acp + Malonyl-acyl-carrierprotein- => CO2 + ACP + 3-Oxooctodecanoyl-ACP | cytosol | 2.3.1.0 | HCD_RS00265 and HCD_RS01460 | -
3-Hydroxyoctodecanoyl-ACP:NADP+ oxidoreductase | NADPH + H+ + 3-Oxooctodecanoyl-ACP <=> NADP + 3-Hydroxyoctodecanoyl-ACP | cytosol | 1.1.1.0 | HCD_RS01450 and HCD_RS06070 | -
isopentadecanoyl-lipoteichoic acid synthesis (n=24), linked, N-acetylglucosamine substituted | 24 UDP-N-acetylglucosamine + Isopentadecanoyllipoteichoic acid (n=24), linked, unsubstituted <=> 24 UDP + Isopentadecanoyllipoteichoic acid (n=24), linked, N-acetyl-D-glucosamine | cytosol | 2.7.8.- | HCD_RS03740 | -
rxn04132 | H2O + 5-Hydroxyisourate => CO2 + H+ + (R)-Allantoin | cytosol | - | - | -
isoheptadecanoyl-lipoteichoic acid synthesis (n=24), linked, N-acetylglucosamine substituted | 24 UDP-N-acetylglucosamine + Isoheptadecanoyllipoteichoic acid (n=24), linked, unsubstituted <=> 24 UDP + Isoheptadecanoyllipoteichoic acid (n=24), linked, N-acetyl-D-glucosamine | cytosol | 2.7.8.- | HCD_RS03740 | -
4-methyl-trans-pent-2-enoyl-ACP:NAD+ oxidoreductase (A-specific) | NADH + H+ + 4-methyl-trans-pent-2-enoyl-ACP => NAD + 4-methyl-pentanoyl-ACP | cytosol | 1.3.1.0 | HCD_RS00300 | -
4-methyl-pentanoyl-ACP:malonyl-[acyl-carrier-protein] C-acyltransferase (decarboxylating) | Malonyl-acyl-carrierprotein- + 4-methyl-pentanoyl-ACP => CO2 + ACP + 6-methyl-3-oxo-heptanoyl-ACP | cytosol | 2.3.1.0 | HCD_RS00265 and HCD_RS01460 | -
6-methyl-3-oxo-heptanoyl-ACP:NADP+ oxidoreductase | NADPH + H+ + 6-methyl-3-oxo-heptanoyl-ACP <=> NADP + 6-methyl-3-hydroxy-heptanoyl-ACP | cytosol | 1.1.1.0 | HCD_RS01450 and HCD_RS06070 | -
12-methyl-trans-tridec-2-enoyl-ACP:NAD+ oxidoreductase (A-specific) | NADH + H+ + 12-methyl-trans-tridec-2-enoyl-ACP => NAD + 12-methyl-tridecanoyl-ACP | cytosol | 1.3.1.0 | HCD_RS00300 | -
12-methyl-tridecanoyl-ACP:malonyl-[acyl-carrier-protein] C-acyltransferase (decarboxylating) | Malonyl-acyl-carrierprotein- + 12-methyl-tridecanoyl-ACP => CO2 + ACP + 14-methyl-3-oxo-pentadecanoyl-ACP | cytosol | 2.3.1.0 | HCD_RS00265 and HCD_RS01460 | -
14-methyl-3-oxo-pentadecanoyl-ACP:NADP+ oxidoreductase | NADPH + H+ + 14-methyl-3-oxo-pentadecanoyl-ACP <=> NADP + 14-methyl-3-hydroxy-pentadecanoyl-ACP | cytosol | 1.1.1.0 | HCD_RS01450 and HCD_RS06070 | -
glycerol-3-phosphate: acyl-coa acyltransferase (16:0) | H+ + Glycerol-3-phosphate + Palmitoyl-CoA => CoA + 1-hexadecanoyl-sn-glycerol 3-phosphate | cytosol | 2.3.1.15 | HCD_RS04560 and HCD_RS00270 | -
palmitoyl-1-acylglycerol-3-phosphate O-acyltransferase | Palmitoyl-CoA + 1-hexadecanoyl-sn-glycerol 3-phosphate => CoA + 1,2-dihexadecanoyl-sn-glycerol 3-phosphate | cytosol | 2.3.1.51 | HCD_RS04315 | -
D-glucose-6-phosphate aldose-ketose-isomerase | D-glucose-6-phosphate <=> D-fructose-6-phosphate | cytosol | 5.3.1.9 | HCD_RS08465 | -
stearoyl-lipoteichoic acid synthesis (n=24), linked, N-acetylglucosamine substituted | 24 UDP-N-acetylglucosamine + Stearoyllipoteichoic acid (n=24), linked, unsubstituted <=> 24 UDP + Stearoyllipoteichoic acid (n=24), linked, N-acetyl-D-glucosamine | cytosol | 2.7.8.- | HCD_RS03740 | -
isohexadecanoyl-lipoteichoic acid synthesis (n=24), linked, N-acetylglucosamine substituted | 24 UDP-N-acetylglucosamine + Isohexadecanoyllipoteichoic acid (n=24), linked, unsubstituted <=> 24 UDP + Isohexadecanoyllipoteichoic acid (n=24), linked, N-acetyl-D-glucosamine | cytosol | 2.7.8.- | HCD_RS03740 | -
8-methyl-trans-non-2-enoyl-ACP:NAD+ oxidoreductase (A-specific) | NADH + H+ + 8-methyl-trans-non-2-enoyl-ACP => NAD + 8-methyl-nonanoyl-ACP | cytosol | 1.3.1.0 | HCD_RS00300 | -
8-methyl-nonanoyl-ACP:malonyl-[acyl-carrier-protein] C-acyltransferase (decarboxylating) | Malonyl-acyl-carrierprotein- + 8-methyl-nonanoyl-ACP => CO2 + ACP + 10-methyl-3-oxo-undecanoyl-ACP | cytosol | 2.3.1.0 | HCD_RS00265 and HCD_RS01460 | -
10-methyl-3-oxo-undecanoyl-ACP:NADP+ oxidoreductase | NADPH + H+ + 10-methyl-3-oxo-undecanoyl-ACP <=> NADP + 10-methyl-3-hydroxy-undecanoyl-ACP | cytosol | 1.1.1.0 | HCD_RS01450 and HCD_RS06070 | -
rxn04133 | H2O + 5-Hydroxyisourate => CO2 + H+ + Allantoin | cytosol | - | - | -
myristoyl-lipoteichoic acid synthesis (n=24), linked, N-acetylglucosamine substituted | 24 UDP-N-acetylglucosamine + Myristoyllipoteichoic acid (n=24), linked, unsubstituted <=> 24 UDP + Myristoyllipoteichoic acid (n=24), linked, N-acetyl-D-glucosamine | cytosol | 2.7.8.- | HCD_RS03740 | -
trans-Octodec-2-enoyl-ACP:NAD+ oxidoreductase (A-specific) | NADH + H+ + trans-Octodec-2-enoyl-ACP => NAD + Octodecanoyl-ACP | cytosol | 1.3.1.0 | HCD_RS00300 | -
isotetradecanoyl-lipoteichoic acid synthesis (n=24), linked, N-acetylglucosamine substituted | 24 UDP-N-acetylglucosamine + Isotetradecanoyllipoteichoic acid (n=24), linked, unsubstituted <=> 24 UDP + Isotetradecanoyllipoteichoic acid (n=24), linked, N-acetyl-D-glucosamine | cytosol | 2.7.8.- | HCD_RS03740 | -
5-methyltetrahydrofolate:ferredoxin oxidoreductase | 2 H+ + 5-10-Methylenetetrahydrofolate + Reducedferredoxin => 5-Methyltetrahydrofolate + Oxidizedferredoxin | cytosol | 1.5.7.1 | - | -
rxn12060 | 2 S-Adenosyl-homocysteine + 2 H+ + Theophylline => 2 S-Adenosyl-L-methionine + XAN | cytosol | - | - | -
sulphite reductase | 6 H+ + Sulfite + 3 Reducedferredoxin => 3 H2O + H2S + 3 Oxidizedferredoxin | cytosol | 1.8.7.1 | - | -
rxn00050 | 2 Hydantoin-propionate => O2 + 2 H+ + 2 4-Imidazolone-5-propanoate | cytosol | 1.14.13.- | - | -
S-Adenosyl-L-methionine hydrolase | H+ + 5-Methylthioadenosine + L-Homoserine => H2O + S-Adenosyl-L-methionine | cytosol | 3.3.1.2 | - | -
NCAIR synthetase and NCAIR mutase | ATP + H2CO3 + AIR => ADP + Phosphate + H+ + 5'-Phosphoribosyl-4-carboxy-5-aminoimidazole | cytosol | - | - | -
menaquinone biosynthesis protein-related | 2-Oxoglutarate + H+ + Isochorismate => CO2 + Pyruvate + SHCHC | cytosol | 2.5.1.64, 4.1.1.71, 4.1.3.- | - | -
2-octaprenylphenol hydroxylase | O2 + 2 2-Octaprenylphenol => 2 2-Octaprenyl-6-hydroxyphenol | cytosol | - | - | -
2-octaprenyl-6-methoxyphenol hydroxylase | O2 + 2-Octaprenyl-6-methoxyphenol => H2O + 2-Octaprenyl-6-methoxy-1,4-benzoquinone | cytosol | - | - | -
rxn12008 | Isopentenyldiphosphate + all-trans-Heptaprenyl diphosphate => PPi + H+ + Farnesylfarnesylgeraniol | cytosol | 2.5.1.- | - | -
4-hydroxy-benzyl-alcohol dehydrogenase | NAD + 4-Hydroxy-benzylalcohol => NADH + H+ + p-Hydroxybenzaldehyde | cytosol | - | - | -
peptide-methionine:thioredoxin-disulfide S-oxidoreductase | H2O + trdox + Peptide-L-methionine <=> trdrd + Peptide-L-methionine (R)-S-oxide | cytosol | 1.8.4.12 | HCD_RS08270 | -
hydrogen peroxide reductase (thioredoxin) | H2O2 + trdrd => 2 H2O + trdox | cytosol | 1.11.1.- | HCD_RS00895 and HCD_RS05770 | -